Cardiolipin Biosynthesis CL(10:0/12:0/13:0/i-24:0) (SMP0176492, PW178184)

Organism: Homo sapiens
Category: Metabolic

Reactions among these elements:
1. Dihydroxyacetone phosphate + NADH => Glycerol 3-phosphate + NAD; enzyme: Glycerol-3-phosphate dehydrogenase [NAD(+)], cytoplasmic (GPD1)
2. Decanoyl-CoA + Glycerol 3-phosphate => Coenzyme A + LysoPA(10:0/0:0); enzyme: Glycerol-3-phosphate acyltransferase (GPAM), glycerol-3-phosphate acyltransferase
3. LysoPA(10:0/0:0) + Lauroyl-CoA => Coenzyme A + PA(10:0/12:0); enzyme: 1-Acyl-sn-glycerol-3-phosphate acyltransferase epsilon

Proteins:
Glycerol-3-phosphate dehydrogenase [NAD(+)], cytoplasmic (GPD1, P21695); 1-Acyl-sn-glycerol-3-phosphate acyltransferase epsilon (AGPAT5, Q9NUQ2); Phosphatidate cytidylyltransferase 2 (CDS2, O95674); CDP-diacylglycerol--glycerol-3-phosphate 3-phosphatidyltransferase, mitochondrial (PGS1, Q32NB8); Phosphatidylglycerophosphatase and protein-tyrosine phosphatase 1 (PTPMT1, Q8WUK0); Cardiolipin synthase (CRLS1, Q9UJA2); Glycerol-3-phosphate acyltransferase

Genes in the diagram:
GPAM

Metabolites:
CDP-DG(10:0/12:0); Coenzyme A; Cytidine monophosphate; Cytidine triphosphate; Decanoyl-CoA; Dihydroxyacetone phosphate; Glycerol 3-phosphate; Hydrogen Ion; Lauroyl-CoA; LysoPA(10:0/0:0); NAD; NADH; PA(10:0/12:0); PG(16:0/16:0); PGP(10:0/12:0); Phosphate; Pyrophosphate; Water

Description:
Cardiolipin (CL) is an important component of the inner mitochondrial membrane where it constitutes about 20% of the total lipid composition. It is essential for the optimal function of numerous enzymes that are involved in mitochondrial energy metabolism (Wikipedia). Cardiolipin biosynthesis occurs mainly in the mitochondria, but there also exists an alternative synthesis route for CDP-diacylglycerol that takes place in the endoplasmic reticulum. This second route may supplement this pathway. All membrane-localized enzymes are coloured dark green in the image. First, dihydroxyacetone phosphate (or glycerone phosphate) from glycolysis is used by the cytosolic enzyme glycerol-3-phosphate dehydrogenase [NAD(+)] to synthesize sn-glycerol 3-phosphate. Second, the mitochondrial outer membrane enzyme glycerol-3-phosphate acyltransferase esterifies an acyl-group to the sn-1 position of sn-glycerol 3-phosphate to form 1-acyl-sn-glycerol 3-phosphate (lysophosphatidic acid or LPA). Third, the enzyme 1-acyl-sn-glycerol-3-phosphate acyltransferase converts LPA into phosphatidic acid (PA or 1,2-diacyl-sn-glycerol 3-phosphate) by esterifying an acyl-group to the sn-2 position of the glycerol backbone. PA is then transferred to the inner mitochondrial membrane to continue cardiolipin synthesis. Fourth, magnesium-dependent phosphatidate cytidylyltransferase catalyzes the conversion of PA into CDP-diacylglycerol. Fifth, CDP-diacylglycerol--glycerol-3-phosphate 3-phosphatidyltransferase synthesizes phosphatidylglycerophosphate (PGP). Sixth, phosphatidylglycerophosphatase and protein-tyrosine phosphatase dephosphorylates PGP to form phosphatidylglycerol (PG). Last, cardiolipin synthase catalyzes the synthesis of cardiolipin by transferring a phosphatidyl group from a second CDP-diacylglycerol to PG. It requires a divalent metal cation cofactor.

References:
PMID 16678169, PMID 21173190, PMID 22409430, PMID 16460752, PMID 24549054, PMID 7772607, PMID 14702039, PMID 17974005